1263095.0 (lanl/friendlyNets): Propanoate metabolism
Organism: Paraprevotella clara CAG:116
6 reactions and 7 genes.
The model file names no subsystems; reactions are grouped by the subsystem or pathway that their identifiers have in BiGG, VMH, KEGG or MetaCyc, so a group may be only a fragment of its pathway.

1. (S)-methylmalonyl-CoA carboxy-lyase (propanoyl-CoA-forming) (rxn00672_c0), EC 4.1.1.41, 4.1.1.94, 7.2.4.3
   H+ + D-methylmalonyl-CoA -> CO2 + Propionyl-CoA  (cytosol)
   Genes: CCZ00495.1 or CCZ00498.1 or CCZ01322.1

2. propanoyl-CoA:formate C-propanoyltransferase (rxn04794_c0), EC 2.3.1.-, 2.3.1.54
   CoA + 2-Oxobutyrate <-> Formate + Propionyl-CoA  (cytosol)
   Genes: CCZ01255.1

3. propanoyl-CoA:phosphate propanoyltransferase (rxn00670_c0), EC 2.3.1.-, 2.3.1.222, 2.3.1.8
   Phosphate + Propionyl-CoA <-> Propionyl phosphate + CoA  (cytosol)
   Genes: CCZ02070.1

4. Propionyladenylate:CoA propionyltransferase (rxn00675_c0), EC 6.2.1.1, 6.2.1.17
   Propionyladenylate + CoA -> AMP + H+ + Propionyl-CoA  (cytosol)
   Genes: CCZ01435.1

5. aldose reductase (methylglyoxal) (rxn01832_c0), EC 1.1.1.-
   2-Oxopropanal + NADPH + H+ <-> Acetol + NADP  (cytosol)
   Genes: CCZ00938.1

6. 2-oxobutanoate:ferredoxin 2-oxidoreductase (CoA-propanoylating) (rxn14178_c0), EC 1.2.7.1, 1.2.7.2
   CoA + 2-Oxobutyrate + 2 Oxidizedferredoxin -> CO2 + H+ + Propionyl-CoA + 2 Reducedferredoxin  (cytosol)